One subsystem of AGORA 1.03 Prevotella stercorea DSM 18206, a genome-scale metabolic model of Prevotella stercorea DSM 18206: 12 reactions and 12 genes.

- Citrate => acetate + Oxaloacetate in the cytosol. Citrate Lyase (EC 4.1.3.6), encoded by g.23116.CDS.799 or g.23116.CDS.891 or g.23116.CDS.686.
- (S)-malate(2-) + NAD+ <=> H+ + NADH + Oxaloacetate in the cytosol. Malate Dehydrogenase (EC 1.1.1.299, 1.1.1.37), encoded by g.23116.CDS.2257.
- ATP + Oxaloacetate <=> ADP + CO2 + Phosphoenolpyruvate in the cytosol. phosphoenolpyruvate carboxykinase, encoded by g.23116.CDS.1345.
- FADH2 + Ubiquinone-8 <=> FAD + Ubiquinol-8 in the cytosol. succinate dehyrdogenase, encoded by g.23116.CDS.993 and g.23116.CDS.1366.
- Fumarate + Menaquinol 8 => Menaquinone 8 + Succinate in the cytosol. fumarate reductase, encoded by (g.23116.CDS.993 and g.23116.CDS.1366) or g.23116.CDS.1366.
- FAD + Succinate <=> FADH2 + Fumarate in the cytosol. succinate dehydrogenase (EC 1.3.5.1), encoded by g.23116.CDS.993 and unknown gene and g.23116.CDS.1366.
- 2-Demethylmenaquinol 8 + Fumarate => 2-Demethylmenaquinone 8 + Succinate in the cytosol. fumarate reductase (EC 1.3.99.1), encoded by (g.23116.CDS.993 and g.23116.CDS.1366) or g.23116.CDS.1366.
- Ubiquinone-8 + Succinate => Fumarate + Ubiquinol-8 in the cytosol. succinate dehydrogenase (irreversible), encoded by (g.23116.CDS.993 and g.23116.CDS.1366) or g.23116.CDS.1366.
- Fumarate + Ubiquinol-8 => Ubiquinone-8 + Succinate in the cytosol. fumarate reductase, no gene assigned.
- ATP + CoA + Succinate <=> ADP + phosphate + Succinyl-CoA in the cytosol. succinyl-CoA synthetase (ADP-forming) (EC 6.2.1.5), no gene assigned.
- CO2 + Reduced ferredoxin + Succinyl-CoA <=> 2-Oxoglutarate + CoA + Oxidized ferredoxin + H+ in the cytosol. 2-oxoglutarate synthase (rev), encoded by g.23116.CDS.170 or g.23116.CDS.356 or g.23116.CDS.702 or g.23116.CDS.867.
- Fumarate + H2O <=> (S)-malate(2-) in the cytosol. Fumarase (EC 4.2.1.2), encoded by g.23116.CDS.178.

Genes: g.23116.CDS.799, g.23116.CDS.891, g.23116.CDS.686, g.23116.CDS.993, g.23116.CDS.1366, g.23116.CDS.178, g.23116.CDS.2257, g.23116.CDS.170, g.23116.CDS.356, g.23116.CDS.702, g.23116.CDS.867, g.23116.CDS.1345

Subsystem: Citric acid cycle